Ascorbate and aldarate metabolism in Enterococcus faecium EnGen0305
Subsystem of AGORA2 Enterococcus faecium EnGen0305, a genome-scale metabolic model of Enterococcus faecium EnGen0305, version 2.01. It holds 3 reactions and 4 genes.

reaction | equation | compartment | EC | gene rule | PMID
L-ascorbate 6-phosphate lactonase | L-ascorbate-6-phosphate + H2O => 3-keto-L-gulonate-6-phosphate + H+ | cytosol | 3.1.1.- | UK3_RS07915 | -
galactarate dehydratase | D-Galactarate => 5-Dehydro-4-deoxy-D-glucarate + H2O | cytosol | 4.2.1.42 | UK3_RS14205 or WP_002294532.1 | -
L-Gulono-1,4-lactone lactonohydrolase | L-gulono-1,4-lactone + H2O <=> L-gulonate + H+ | cytosol | - | pth | -

Genes: UK3_RS07915, UK3_RS14205, WP_002294532.1, pth